Glyoxylate and dicarboxylate metabolism in Pediococcus pentosaceus (strain ATCC 25745 / 183-1w)
Subsystem of Path2Models BMID000000140538, a genome-scale metabolic model of Pediococcus pentosaceus (strain ATCC 25745 / 183-1w). It holds 13 reactions and 11 genes.
The model assigns no subsystems; reactions are grouped by the KEGG pathway of their KEGG reaction, so a group may be only a fragment of its pathway. Arrows are two-way because the pipeline did not curate directions.

reaction | equation | compartment | EC | gene rule | PMID
MNXR32767_i: L-Glutamate:ammonia ligase (ADP-forming) | H(+) + L-glutamine zwitterion + ADP + phosphate <=> NH4(+) + ATP + L-glutamate | intracellular | 6.3.1.2 | glnA or MetaCyc_GI4Y_738_MONOMER or MetaCyc_GI4Y_739_MONOMER | -
MNXR2758_i: glycine synthase | glycine + (6S)-5,6,7,8-tetrahydrofolate + NAD(+) <=> NADH(2-) + CO(2) + NH4(+) + (6R)-5,10-methylenetetrahydrofolate | intracellular | 1.4.4.2, 1.8.1.4, 2.1.2.10 | MetaCyc_GI4Y_1770_MONOMER | -
MNXR2200_i: Formate:NAD+ oxidoreductase | formate + NAD(+) <=> NADH(2-) + CO(2) | intracellular | 1.2.1.2 | - | -
MNXR3464_i: (S)-malate:NAD+ oxidoreductase | H(+) + NADH(2-) + oxaloacetate <=> NAD(+) + (S)-malate | intracellular | 1.1.1.299, 1.1.1.37, 1.1.1.38 | MetaCyc_GI4Y_218_MONOMER or MetaCyc_GI4Y_1554_MONOMER | -
MNXR9750_i: (S)-Malate:CoA ligase (ADP-forming) | CoA + ATP + (S)-malate <=> (S)-malyl-CoA + ADP + phosphate | intracellular | 6.2.1.9 | - | -
MNXR7109_i: (3S)-3-carboxy-3-hydroxypropanoyl-CoA glyoxylate-lyase (acetyl-CoA-forming) | acetyl-CoA(4-) + glyoxylate <=> (S)-malyl-CoA | intracellular | 4.1.3.24 | - | -
MNXR2619_i: 5,10-Methylenetetrahydrofolate:glycine hydroxymethyltransferase | (6R)-5,10-methylenetetrahydrofolate + H2O + glycine <=> L-serine + (6S)-5,6,7,8-tetrahydrofolate | intracellular | 2.1.2.1 | glyA or MetaCyc_GI4Y_1327_MONOMER | -
MNXR5465_i: L-Serine:glyoxylate aminotransferase | L-serine + glyoxylate <=> glycine + 3-hydroxypyruvate | intracellular | 2.6.1.45 | glyA | -
MNXR3016_i: D-Glycerate:NADP+ 2-oxidoreductase | H(+) + 3-hydroxypyruvate + NADPH <=> D-glycerate + NADP(+) | intracellular | 1.1.1.79, 1.1.1.81, 1.1.1.92 | MetaCyc_GI4Y_1377_MONOMER | -
MNXR2756_i: ATP:(R)-glycerate 3-phosphotransferase | H(+) + 3-phospho-D-glycerate + ADP <=> D-glycerate + ATP | intracellular | 2.7.1.31 | PEPE_RS04620 or MetaCyc_GI4Y_955_MONOMER | -
MNXR2317_i: 10-Formyltetrahydrofolate amidohydrolase | H2O + 10-formyltetrahydrofolate(2-) <=> H(+) + formate + (6S)-5,6,7,8-tetrahydrofolate | intracellular | 3.5.1.10 | - | -
MNXR443_i: citrate hydro-lyase (cis-aconitate-forming) | H2O + cis-aconitate(3-) <=> citrate | intracellular | 4.2.1.3, 4.2.1.4 | - | -
MNXR1298_i: acetyl-CoA:oxaloacetate C-acetyltransferase (thioester-hydrolysing) | H2O + acetyl-CoA(4-) + oxaloacetate <=> H(+) + CoA + citrate | intracellular | 2.3.3.1, 2.3.3.3, 4.1.3.7 | - | -

Genes: glnA, MetaCyc_GI4Y_738_MONOMER, MetaCyc_GI4Y_739_MONOMER, PEPE_RS04620, MetaCyc_GI4Y_955_MONOMER, glyA, MetaCyc_GI4Y_1327_MONOMER, MetaCyc_GI4Y_1770_MONOMER, MetaCyc_GI4Y_218_MONOMER, MetaCyc_GI4Y_1554_MONOMER, MetaCyc_GI4Y_1377_MONOMER